# Ribosome biogenesis in eukaryotes - Pseudomonas ogarae F113
KEGG pathway pfe03008
Organism: Pseudomonas ogarae F113 (Prokaryotes > Bacteria > other Gammaproteobacteria > Pseudomonas)
Projected from a reference pathway through KEGG orthologs, so not all of it need apply to this organism.
Class: Genetic Information Processing > Translation

[Genes]
  PSF113_4717: Ribonuclease III [K03685; EC 3.1.26.3]
  orn (PSF113_0555): Orn [K13288; EC 3.1.-.-]
  PSF113_0679: Hypothetical protein [K07178; EC 2.7.11.1]
